L-methionine biosynthesis I in an organism or community that the file does not name
Subsystem of output_orthofinder_from_UTI89 (PaulineGHG/aucomana), a genome-scale metabolic model of an organism or community that the file does not name. It holds 4 reactions and 5 genes.

1. cystathionine gamma-synthase (O-SUCCHOMOSERLYASE-RXN)
   O-succinyl-L-homoserine + L-cysteine <=> L-cystathionine + H+ + succinate  (cytosol)
   Genes: SF4017

2. beta-cystathionase (CYSTATHIONINE-BETA-LYASE-RXN)
   L-cystathionine + H2O => L-homocysteine + pyruvate + ammonium  (cytosol)
   Genes: SF3053

3. 5-methyltetrahydropteroyltriglutamate-- homocysteine methyltransferase (HOMOCYSMET-RXN)
   5-methyltetrahydropteroyl tri-L-glutamate + L-homocysteine => tetrahydropteroyl tri-L-glutamate + L-methionine  (cytosol)
   Genes: SF3907

4. regulator for metE and MetH (HOMOCYSMETB12-RXN)
   L-homocysteine + a 5-methyltetrahydrofolate => L-methionine + a tetrahydrofolate  (cytosol)
   Genes: (SF4085) or (SF3906)

Genes: SF3053, SF3907, SF4085, SF3906, SF4017